Organism: Homo sapiens

Pathways:
Cardiolipin Biosynthesis CL(a-13:0/a-17:0/a-13:0/i-22:0) (SMP44323); Cardiolipin Biosynthesis CL(a-13:0/a-17:0/a-13:0/i-24:0) (SMP44324); Cardiolipin Biosynthesis CL(a-13:0/a-17:0/a-15:0/18:2(9Z,11Z)) (SMP44325); Cardiolipin Biosynthesis CL(a-13:0/a-17:0/a-15:0/a-13:0) (SMP44326); Cardiolipin Biosynthesis CL(a-13:0/a-17:0/a-15:0/a-15:0) (SMP44327); Cardiolipin Biosynthesis CL(a-13:0/a-17:0/a-15:0/a-17:0) (SMP44328); Cardiolipin Biosynthesis CL(a-13:0/a-17:0/a-15:0/a-21:0) (SMP44329); Cardiolipin Biosynthesis CL(a-13:0/a-17:0/a-15:0/a-25:0) (SMP44330); Cardiolipin Biosynthesis CL(a-13:0/a-17:0/a-15:0/i-12:0) (SMP44331); Cardiolipin Biosynthesis CL(a-13:0/a-17:0/a-15:0/i-13:0) (SMP44332); Cardiolipin Biosynthesis CL(a-13:0/a-17:0/a-15:0/i-14:0) (SMP44333); Cardiolipin Biosynthesis CL(a-13:0/a-17:0/a-15:0/i-15:0) (SMP44334); Cardiolipin Biosynthesis CL(a-13:0/a-17:0/a-15:0/i-16:0) (SMP44335); Cardiolipin Biosynthesis CL(a-13:0/a-17:0/a-15:0/i-17:0) (SMP44336); Cardiolipin Biosynthesis CL(a-13:0/a-17:0/a-15:0/i-18:0) (SMP44337); Cardiolipin Biosynthesis CL(a-13:0/a-17:0/a-15:0/i-19:0) (SMP44338); Cardiolipin Biosynthesis CL(a-13:0/a-17:0/a-15:0/i-20:0) (SMP44339); Cardiolipin Biosynthesis CL(a-13:0/a-17:0/a-15:0/i-21:0) (SMP44340); Cardiolipin Biosynthesis CL(a-13:0/a-17:0/a-15:0/i-22:0) (SMP44341); Cardiolipin Biosynthesis CL(a-13:0/a-17:0/a-15:0/i-24:0) (SMP44342); Cardiolipin Biosynthesis CL(a-13:0/a-17:0/a-17:0/18:2(9Z,11Z)) (SMP44343); Cardiolipin Biosynthesis CL(a-13:0/a-17:0/a-17:0/a-13:0) (SMP44344); Cardiolipin Biosynthesis CL(a-13:0/a-17:0/a-17:0/a-15:0) (SMP44345); Cardiolipin Biosynthesis CL(a-13:0/a-17:0/a-17:0/a-17:0) (SMP44346); Cardiolipin Biosynthesis CL(a-13:0/a-17:0/a-17:0/a-21:0) (SMP44347); Cardiolipin Biosynthesis CL(a-13:0/a-17:0/a-17:0/a-25:0) (SMP44348); Cardiolipin Biosynthesis CL(a-13:0/a-17:0/a-17:0/i-12:0) (SMP44349); Cardiolipin Biosynthesis CL(a-13:0/a-17:0/a-17:0/i-13:0) (SMP44350); Cardiolipin Biosynthesis CL(a-13:0/a-17:0/a-17:0/i-14:0) (SMP44351); Cardiolipin Biosynthesis CL(a-13:0/a-17:0/a-17:0/i-15:0) (SMP44352); Cardiolipin Biosynthesis CL(a-13:0/a-17:0/a-17:0/i-16:0) (SMP44353); Cardiolipin Biosynthesis CL(a-13:0/a-17:0/a-17:0/i-17:0) (SMP44354); Cardiolipin Biosynthesis CL(a-13:0/a-17:0/a-17:0/i-18:0) (SMP44355); Cardiolipin Biosynthesis CL(a-13:0/a-17:0/a-17:0/i-19:0) (SMP44356); Cardiolipin Biosynthesis CL(a-13:0/a-17:0/a-17:0/i-20:0) (SMP44357); Cardiolipin Biosynthesis CL(a-13:0/a-17:0/a-17:0/i-21:0) (SMP44358); Cardiolipin Biosynthesis CL(a-13:0/a-17:0/a-17:0/i-22:0) (SMP44359); Cardiolipin Biosynthesis CL(a-13:0/a-17:0/a-17:0/i-24:0) (SMP44360); Cardiolipin Biosynthesis CL(a-13:0/a-17:0/a-21:0/18:2(9Z,11Z)) (SMP44361); Cardiolipin Biosynthesis CL(a-13:0/a-17:0/a-21:0/a-13:0) (SMP44362); Cardiolipin Biosynthesis CL(a-13:0/a-17:0/a-21:0/a-15:0) (SMP44363); Cardiolipin Biosynthesis CL(a-13:0/a-17:0/a-21:0/a-17:0) (SMP44364); Cardiolipin Biosynthesis CL(a-13:0/a-17:0/a-21:0/a-21:0) (SMP44365); Cardiolipin Biosynthesis CL(a-13:0/a-17:0/a-21:0/a-25:0) (SMP44366); Cardiolipin Biosynthesis CL(a-13:0/a-17:0/a-21:0/i-12:0) (SMP44367); Cardiolipin Biosynthesis CL(a-13:0/a-17:0/a-21:0/i-13:0) (SMP44368); Cardiolipin Biosynthesis CL(a-13:0/a-17:0/a-21:0/i-14:0) (SMP44369); Cardiolipin Biosynthesis CL(a-13:0/a-17:0/a-21:0/i-15:0) (SMP44370); Cardiolipin Biosynthesis CL(a-13:0/a-17:0/a-21:0/i-16:0) (SMP44371); Cardiolipin Biosynthesis CL(a-13:0/a-17:0/a-21:0/i-17:0) (SMP44372); Cardiolipin Biosynthesis CL(a-13:0/a-17:0/a-21:0/i-18:0) (SMP44373); Cardiolipin Biosynthesis CL(a-13:0/a-17:0/a-21:0/i-19:0) (SMP44374); Cardiolipin Biosynthesis CL(a-13:0/a-17:0/a-21:0/i-20:0) (SMP44375); Cardiolipin Biosynthesis CL(a-13:0/a-17:0/a-21:0/i-21:0) (SMP44376); Cardiolipin Biosynthesis CL(a-13:0/a-17:0/a-21:0/i-22:0) (SMP44377); Cardiolipin Biosynthesis CL(a-13:0/a-17:0/a-21:0/i-24:0) (SMP44378); Cardiolipin Biosynthesis CL(a-13:0/a-17:0/a-25:0/18:2(9Z,11Z)) (SMP44379); Cardiolipin Biosynthesis CL(a-13:0/a-17:0/a-25:0/a-13:0) (SMP44380); Cardiolipin Biosynthesis CL(a-13:0/a-17:0/a-25:0/a-15:0) (SMP44381); Cardiolipin Biosynthesis CL(a-13:0/a-17:0/a-25:0/a-21:0) (SMP44382); Cardiolipin Biosynthesis CL(a-13:0/a-17:0/a-25:0/a-25:0) (SMP44383); Cardiolipin Biosynthesis CL(a-13:0/a-17:0/a-25:0/i-12:0) (SMP44384); Cardiolipin Biosynthesis CL(a-13:0/a-17:0/a-25:0/i-13:0) (SMP44385); Cardiolipin Biosynthesis CL(a-13:0/a-17:0/a-25:0/i-14:0) (SMP44386); Cardiolipin Biosynthesis CL(a-13:0/a-17:0/a-25:0/i-15:0) (SMP44387); Cardiolipin Biosynthesis CL(a-13:0/a-17:0/a-25:0/i-16:0) (SMP44388); Cardiolipin Biosynthesis CL(a-13:0/a-17:0/a-25:0/i-17:0) (SMP44389); Cardiolipin Biosynthesis CL(a-13:0/a-17:0/a-25:0/i-18:0) (SMP44390); Cardiolipin Biosynthesis CL(a-13:0/a-17:0/a-25:0/i-19:0) (SMP44391); Cardiolipin Biosynthesis CL(a-13:0/a-17:0/a-25:0/i-20:0) (SMP44392); Cardiolipin Biosynthesis CL(a-13:0/a-17:0/a-25:0/i-21:0) (SMP44393); Cardiolipin Biosynthesis CL(a-13:0/a-17:0/a-25:0/i-22:0) (SMP44394); Cardiolipin Biosynthesis CL(a-13:0/a-17:0/a-25:0/i-24:0) (SMP44395); Cardiolipin Biosynthesis CL(a-13:0/a-17:0/i-12:0/18:2(9Z,11Z)) (SMP44396); Cardiolipin Biosynthesis CL(a-13:0/a-17:0/i-12:0/a-13:0) (SMP44397); Cardiolipin Biosynthesis CL(a-13:0/a-17:0/i-12:0/a-15:0) (SMP44398); Cardiolipin Biosynthesis CL(a-13:0/a-17:0/i-12:0/a-17:0) (SMP44399); Cardiolipin Biosynthesis CL(a-13:0/a-17:0/i-12:0/a-21:0) (SMP44400); Cardiolipin Biosynthesis CL(a-13:0/a-17:0/i-12:0/a-25:0) (SMP44401); Cardiolipin Biosynthesis CL(a-13:0/a-17:0/i-12:0/i-12:0) (SMP44402); Cardiolipin Biosynthesis CL(a-13:0/a-17:0/i-12:0/i-13:0) (SMP44403); Cardiolipin Biosynthesis CL(a-13:0/a-17:0/i-12:0/i-14:0) (SMP44404); Cardiolipin Biosynthesis CL(a-13:0/a-17:0/i-12:0/i-15:0) (SMP44405); Cardiolipin Biosynthesis CL(a-13:0/a-17:0/i-12:0/i-16:0) (SMP44406); Cardiolipin Biosynthesis CL(a-13:0/a-17:0/i-12:0/i-17:0) (SMP44407); Cardiolipin Biosynthesis CL(a-13:0/a-17:0/i-12:0/i-18:0) (SMP44408); Cardiolipin Biosynthesis CL(a-13:0/a-17:0/i-12:0/i-19:0) (SMP44409); Cardiolipin Biosynthesis CL(a-13:0/a-17:0/i-12:0/i-21:0) (SMP44410); Cardiolipin Biosynthesis CL(a-13:0/a-17:0/i-12:0/i-22:0) (SMP44411); Cardiolipin Biosynthesis CL(a-13:0/a-17:0/i-12:0/i-24:0) (SMP44412); Cardiolipin Biosynthesis CL(a-13:0/a-17:0/i-13:0/18:2(9Z,11Z)) (SMP44413); Cardiolipin Biosynthesis CL(a-13:0/a-17:0/i-13:0/a-13:0) (SMP44414); Cardiolipin Biosynthesis CL(a-13:0/a-17:0/i-13:0/a-15:0) (SMP44415); Cardiolipin Biosynthesis CL(a-13:0/a-17:0/i-13:0/a-17:0) (SMP44416); Cardiolipin Biosynthesis CL(a-13:0/a-17:0/i-13:0/a-21:0) (SMP44417); Cardiolipin Biosynthesis CL(a-13:0/a-17:0/i-13:0/a-25:0) (SMP44418); Cardiolipin Biosynthesis CL(a-13:0/a-17:0/i-13:0/i-12:0) (SMP44419); Cardiolipin Biosynthesis CL(a-13:0/a-17:0/i-13:0/i-13:0) (SMP44420); Cardiolipin Biosynthesis CL(a-13:0/a-17:0/i-13:0/i-14:0) (SMP44421); Cardiolipin Biosynthesis CL(a-13:0/a-17:0/i-13:0/i-15:0) (SMP44422); Cardiolipin Biosynthesis CL(a-13:0/a-17:0/i-13:0/i-16:0) (SMP44423); Cardiolipin Biosynthesis CL(a-13:0/a-17:0/i-13:0/i-17:0) (SMP44424); Cardiolipin Biosynthesis CL(a-13:0/a-17:0/i-13:0/i-18:0) (SMP44425); Cardiolipin Biosynthesis CL(a-13:0/a-17:0/i-13:0/i-19:0) (SMP44426); Cardiolipin Biosynthesis CL(a-13:0/a-17:0/i-13:0/i-20:0) (SMP44427); Cardiolipin Biosynthesis CL(a-13:0/a-17:0/i-13:0/i-21:0) (SMP44428); Cardiolipin Biosynthesis CL(a-13:0/a-17:0/i-13:0/i-22:0) (SMP44429); Cardiolipin Biosynthesis CL(a-13:0/a-17:0/i-13:0/i-24:0) (SMP44430); Cardiolipin Biosynthesis CL(a-13:0/a-17:0/i-14:0/18:2(9Z,11Z)) (SMP44431); Cardiolipin Biosynthesis CL(a-13:0/a-17:0/i-14:0/a-13:0) (SMP44432); Cardiolipin Biosynthesis CL(a-13:0/a-17:0/i-14:0/a-15:0) (SMP44433); Cardiolipin Biosynthesis CL(a-13:0/a-17:0/i-14:0/a-17:0) (SMP44434); Cardiolipin Biosynthesis CL(a-13:0/a-17:0/i-14:0/a-21:0) (SMP44435); Cardiolipin Biosynthesis CL(a-13:0/a-17:0/i-14:0/a-25:0) (SMP44436); Cardiolipin Biosynthesis CL(a-13:0/a-17:0/i-14:0/i-12:0) (SMP44437); Cardiolipin Biosynthesis CL(a-13:0/a-17:0/i-14:0/i-13:0) (SMP44438); Cardiolipin Biosynthesis CL(a-13:0/a-17:0/i-14:0/i-14:0) (SMP44439); Cardiolipin Biosynthesis CL(a-13:0/a-17:0/i-14:0/i-15:0) (SMP44440); Cardiolipin Biosynthesis CL(a-13:0/a-17:0/i-14:0/i-16:0) (SMP44441); Cardiolipin Biosynthesis CL(a-13:0/a-17:0/i-14:0/i-17:0) (SMP44442); Cardiolipin Biosynthesis CL(a-13:0/a-17:0/i-14:0/i-18:0) (SMP44443); Cardiolipin Biosynthesis CL(a-13:0/a-17:0/i-14:0/i-19:0) (SMP44444); Cardiolipin Biosynthesis CL(a-13:0/a-17:0/i-14:0/i-20:0) (SMP44445); Cardiolipin Biosynthesis CL(a-13:0/a-17:0/i-14:0/i-21:0) (SMP44446); Cardiolipin Biosynthesis CL(a-13:0/a-17:0/i-14:0/i-22:0) (SMP44447); Cardiolipin Biosynthesis CL(a-13:0/a-17:0/i-14:0/i-24:0) (SMP44448); Cardiolipin Biosynthesis CL(a-13:0/a-17:0/i-15:0/18:2(9Z,11Z)) (SMP44449); Cardiolipin Biosynthesis CL(a-13:0/a-17:0/i-15:0/a-13:0) (SMP44450); Cardiolipin Biosynthesis CL(a-13:0/a-17:0/i-15:0/a-15:0) (SMP44451); Cardiolipin Biosynthesis CL(a-13:0/a-17:0/i-15:0/a-17:0) (SMP44452); Cardiolipin Biosynthesis CL(a-13:0/a-17:0/i-15:0/a-21:0) (SMP44453); Cardiolipin Biosynthesis CL(a-13:0/a-17:0/i-15:0/a-25:0) (SMP44454); Cardiolipin Biosynthesis CL(a-13:0/a-17:0/i-15:0/i-12:0) (SMP44455); Cardiolipin Biosynthesis CL(a-13:0/a-17:0/i-15:0/i-13:0) (SMP44456); Cardiolipin Biosynthesis CL(a-13:0/a-17:0/i-15:0/i-14:0) (SMP44457); Cardiolipin Biosynthesis CL(a-13:0/a-17:0/i-15:0/i-15:0) (SMP44458); Cardiolipin Biosynthesis CL(a-13:0/a-17:0/i-15:0/i-16:0) (SMP44459); Cardiolipin Biosynthesis CL(a-13:0/a-17:0/i-15:0/i-17:0) (SMP44460); Cardiolipin Biosynthesis CL(a-13:0/a-17:0/i-15:0/i-18:0) (SMP44461); Cardiolipin Biosynthesis CL(a-13:0/a-17:0/i-15:0/i-19:0) (SMP44462); Cardiolipin Biosynthesis CL(a-13:0/a-17:0/i-15:0/i-20:0) (SMP44463); Cardiolipin Biosynthesis CL(a-13:0/a-17:0/i-15:0/i-21:0) (SMP44464); Cardiolipin Biosynthesis CL(a-13:0/a-17:0/i-15:0/i-22:0) (SMP44465); Cardiolipin Biosynthesis CL(a-13:0/a-17:0/i-15:0/i-24:0) (SMP44466); Cardiolipin Biosynthesis CL(a-13:0/a-17:0/i-16:0/18:2(9Z,11Z)) (SMP44467); Cardiolipin Biosynthesis CL(a-13:0/a-17:0/i-16:0/a-13:0) (SMP44468); Cardiolipin Biosynthesis CL(a-13:0/a-17:0/i-16:0/a-15:0) (SMP44469); Cardiolipin Biosynthesis CL(a-13:0/a-17:0/i-16:0/a-17:0) (SMP44470); Cardiolipin Biosynthesis CL(a-13:0/a-17:0/i-16:0/a-21:0) (SMP44471); Cardiolipin Biosynthesis CL(a-13:0/a-17:0/i-16:0/a-25:0) (SMP44472); Cardiolipin Biosynthesis CL(a-13:0/a-17:0/i-16:0/i-12:0) (SMP44473); Cardiolipin Biosynthesis CL(a-13:0/a-17:0/i-16:0/i-13:0) (SMP44474); Cardiolipin Biosynthesis CL(a-13:0/a-17:0/i-16:0/i-14:0) (SMP44475); Cardiolipin Biosynthesis CL(a-13:0/a-17:0/i-16:0/i-15:0) (SMP44476); Cardiolipin Biosynthesis CL(a-13:0/a-17:0/i-16:0/i-16:0) (SMP44477); Cardiolipin Biosynthesis CL(a-13:0/a-17:0/i-16:0/i-17:0) (SMP44478); Cardiolipin Biosynthesis CL(a-13:0/a-17:0/i-16:0/i-18:0) (SMP44479); Cardiolipin Biosynthesis CL(a-13:0/a-17:0/i-16:0/i-19:0) (SMP44480); Cardiolipin Biosynthesis CL(a-13:0/a-17:0/i-16:0/i-20:0) (SMP44481); Cardiolipin Biosynthesis CL(a-13:0/a-17:0/i-16:0/i-21:0) (SMP44482); Cardiolipin Biosynthesis CL(a-13:0/a-17:0/i-16:0/i-22:0) (SMP44483); Cardiolipin Biosynthesis CL(a-13:0/a-17:0/i-16:0/i-24:0) (SMP44484); Cardiolipin Biosynthesis CL(a-13:0/a-17:0/i-17:0/18:2(9Z,11Z)) (SMP44485); Cardiolipin Biosynthesis CL(a-13:0/a-17:0/i-17:0/a-13:0) (SMP44486); Cardiolipin Biosynthesis CL(a-13:0/a-17:0/i-17:0/a-15:0) (SMP44487); Cardiolipin Biosynthesis CL(a-13:0/a-17:0/i-17:0/a-17:0) (SMP44488); Cardiolipin Biosynthesis CL(a-13:0/a-17:0/i-17:0/a-21:0) (SMP44489); Cardiolipin Biosynthesis CL(a-13:0/a-17:0/i-17:0/a-25:0) (SMP44490); Cardiolipin Biosynthesis CL(a-13:0/a-17:0/i-17:0/i-12:0) (SMP44491); Cardiolipin Biosynthesis CL(a-13:0/a-17:0/i-17:0/i-13:0) (SMP44492); Cardiolipin Biosynthesis CL(a-13:0/a-17:0/i-17:0/i-14:0) (SMP44493); Cardiolipin Biosynthesis CL(a-13:0/a-17:0/i-17:0/i-15:0) (SMP44494); Cardiolipin Biosynthesis CL(a-13:0/a-17:0/i-17:0/i-16:0) (SMP44495); Cardiolipin Biosynthesis CL(a-13:0/a-17:0/i-17:0/i-17:0) (SMP44496); Cardiolipin Biosynthesis CL(a-13:0/a-17:0/i-17:0/i-18:0) (SMP44497); Cardiolipin Biosynthesis CL(a-13:0/a-17:0/i-17:0/i-19:0) (SMP44498); Cardiolipin Biosynthesis CL(a-13:0/a-17:0/i-17:0/i-20:0) (SMP44499); Cardiolipin Biosynthesis CL(a-13:0/a-17:0/i-17:0/i-21:0) (SMP44500); Cardiolipin Biosynthesis CL(a-13:0/a-17:0/i-17:0/i-22:0) (SMP44501); Cardiolipin Biosynthesis CL(a-13:0/a-17:0/i-17:0/i-24:0) (SMP44502); Cardiolipin Biosynthesis CL(a-13:0/a-17:0/i-18:0/18:2(9Z,11Z)) (SMP44503); Cardiolipin Biosynthesis CL(a-13:0/a-17:0/i-18:0/a-13:0) (SMP44504); Cardiolipin Biosynthesis CL(a-13:0/a-17:0/i-18:0/a-15:0) (SMP44505); Cardiolipin Biosynthesis CL(a-13:0/a-17:0/i-18:0/a-17:0) (SMP44506); Cardiolipin Biosynthesis CL(a-13:0/a-17:0/i-18:0/a-21:0) (SMP44507); Cardiolipin Biosynthesis CL(a-13:0/a-17:0/i-18:0/a-25:0) (SMP44508); Cardiolipin Biosynthesis CL(a-13:0/a-17:0/i-18:0/i-12:0) (SMP44509); Cardiolipin Biosynthesis CL(a-13:0/a-17:0/i-18:0/i-13:0) (SMP44510); Cardiolipin Biosynthesis CL(a-13:0/a-17:0/i-18:0/i-14:0) (SMP44511); Cardiolipin Biosynthesis CL(a-13:0/a-17:0/i-18:0/i-15:0) (SMP44512); Cardiolipin Biosynthesis CL(a-13:0/a-17:0/i-18:0/i-16:0) (SMP44513); Cardiolipin Biosynthesis CL(a-13:0/a-17:0/i-18:0/i-17:0) (SMP44514); Cardiolipin Biosynthesis CL(a-13:0/a-17:0/i-18:0/i-18:0) (SMP44515); Cardiolipin Biosynthesis CL(a-13:0/a-17:0/i-18:0/i-19:0) (SMP44516); Cardiolipin Biosynthesis CL(a-13:0/a-17:0/i-18:0/i-20:0) (SMP44517); Cardiolipin Biosynthesis CL(a-13:0/a-17:0/i-18:0/i-21:0) (SMP44518); Cardiolipin Biosynthesis CL(a-13:0/a-17:0/i-18:0/i-22:0) (SMP44519); Cardiolipin Biosynthesis CL(a-13:0/a-17:0/i-18:0/i-24:0) (SMP44520); Cardiolipin Biosynthesis CL(a-13:0/a-17:0/i-19:0/18:2(9Z,11Z)) (SMP44521); Cardiolipin Biosynthesis CL(a-13:0/a-17:0/i-19:0/a-13:0) (SMP44522); Cardiolipin Biosynthesis CL(a-13:0/a-17:0/i-19:0/a-15:0) (SMP44523); Cardiolipin Biosynthesis CL(a-13:0/a-17:0/i-19:0/a-17:0) (SMP44524); Cardiolipin Biosynthesis CL(a-13:0/a-17:0/i-19:0/a-21:0) (SMP44525); Cardiolipin Biosynthesis CL(a-13:0/a-17:0/i-19:0/a-25:0) (SMP44526); Cardiolipin Biosynthesis CL(a-13:0/a-17:0/i-19:0/i-12:0) (SMP44527); Cardiolipin Biosynthesis CL(a-13:0/a-17:0/i-19:0/i-13:0) (SMP44528); Cardiolipin Biosynthesis CL(a-13:0/a-17:0/i-19:0/i-14:0) (SMP44529); Cardiolipin Biosynthesis CL(a-13:0/a-17:0/i-19:0/i-15:0) (SMP44530); Cardiolipin Biosynthesis CL(a-13:0/a-17:0/i-19:0/i-16:0) (SMP44531); Cardiolipin Biosynthesis CL(a-13:0/a-17:0/i-19:0/i-17:0) (SMP44532); Cardiolipin Biosynthesis CL(a-13:0/a-17:0/i-19:0/i-18:0) (SMP44533); Cardiolipin Biosynthesis CL(a-13:0/a-17:0/i-19:0/i-19:0) (SMP44534); Cardiolipin Biosynthesis CL(a-13:0/a-17:0/i-19:0/i-20:0) (SMP44535); Cardiolipin Biosynthesis CL(a-13:0/a-17:0/i-19:0/i-21:0) (SMP44536); Cardiolipin Biosynthesis CL(a-13:0/a-17:0/i-19:0/i-22:0) (SMP44537); Cardiolipin Biosynthesis CL(a-13:0/a-17:0/i-19:0/i-24:0) (SMP44538); Cardiolipin Biosynthesis CL(a-13:0/a-17:0/i-20:0/18:2(9Z,11Z)) (SMP44539); Cardiolipin Biosynthesis CL(a-13:0/a-17:0/i-20:0/a-13:0) (SMP44540); Cardiolipin Biosynthesis CL(a-13:0/a-17:0/i-20:0/a-15:0) (SMP44541); Cardiolipin Biosynthesis CL(a-13:0/a-17:0/i-20:0/a-17:0) (SMP44542); Cardiolipin Biosynthesis CL(a-13:0/a-17:0/i-20:0/a-21:0) (SMP44543); Cardiolipin Biosynthesis CL(a-13:0/a-17:0/i-20:0/a-25:0) (SMP44544); Cardiolipin Biosynthesis CL(a-13:0/a-17:0/i-20:0/i-12:0) (SMP44545); Cardiolipin Biosynthesis CL(a-13:0/a-17:0/i-20:0/i-13:0) (SMP44546); Cardiolipin Biosynthesis CL(a-13:0/a-17:0/i-20:0/i-14:0) (SMP44547); Cardiolipin Biosynthesis CL(a-13:0/a-17:0/i-20:0/i-15:0) (SMP44548); Cardiolipin Biosynthesis CL(a-13:0/a-17:0/i-20:0/i-16:0) (SMP44549); Cardiolipin Biosynthesis CL(a-13:0/a-17:0/i-20:0/i-17:0) (SMP44550); Cardiolipin Biosynthesis CL(a-13:0/a-17:0/i-20:0/i-18:0) (SMP44551); Cardiolipin Biosynthesis CL(a-13:0/a-17:0/i-20:0/i-19:0) (SMP44552); Cardiolipin Biosynthesis CL(a-13:0/a-17:0/i-20:0/i-20:0) (SMP44553); Cardiolipin Biosynthesis CL(a-13:0/a-17:0/i-20:0/i-21:0) (SMP44554); Cardiolipin Biosynthesis CL(a-13:0/a-17:0/i-20:0/i-22:0) (SMP44555); Cardiolipin Biosynthesis CL(a-13:0/a-17:0/i-20:0/i-24:0) (SMP44556); Cardiolipin Biosynthesis CL(a-13:0/a-17:0/i-21:0/18:2(9Z,11Z)) (SMP44557); Cardiolipin Biosynthesis CL(a-13:0/a-17:0/i-21:0/a-13:0) (SMP44558); Cardiolipin Biosynthesis CL(a-13:0/a-17:0/i-21:0/a-15:0) (SMP44559); Cardiolipin Biosynthesis CL(a-13:0/a-17:0/i-21:0/a-17:0) (SMP44560); Cardiolipin Biosynthesis CL(a-13:0/a-17:0/i-21:0/a-21:0) (SMP44561); Cardiolipin Biosynthesis CL(a-13:0/a-17:0/i-21:0/a-25:0) (SMP44562); Cardiolipin Biosynthesis CL(a-13:0/a-17:0/i-21:0/i-12:0) (SMP44563); Cardiolipin Biosynthesis CL(a-13:0/a-17:0/i-21:0/i-13:0) (SMP44564); Cardiolipin Biosynthesis CL(a-13:0/a-17:0/i-21:0/i-14:0) (SMP44565); Cardiolipin Biosynthesis CL(a-13:0/a-17:0/i-21:0/i-15:0) (SMP44566); Cardiolipin Biosynthesis CL(a-13:0/a-17:0/i-21:0/i-16:0) (SMP44567); Cardiolipin Biosynthesis CL(a-13:0/a-17:0/i-21:0/i-17:0) (SMP44568); Cardiolipin Biosynthesis CL(a-13:0/a-17:0/i-21:0/i-18:0) (SMP44569); Cardiolipin Biosynthesis CL(a-13:0/a-17:0/i-21:0/i-19:0) (SMP44570); Cardiolipin Biosynthesis CL(a-13:0/a-17:0/i-21:0/i-20:0) (SMP44571); Cardiolipin Biosynthesis CL(a-13:0/a-17:0/i-21:0/i-21:0) (SMP44572); Cardiolipin Biosynthesis CL(a-13:0/a-17:0/i-21:0/i-22:0) (SMP44573); Cardiolipin Biosynthesis CL(a-13:0/a-17:0/i-21:0/i-24:0) (SMP44574); Cardiolipin Biosynthesis CL(a-13:0/a-17:0/i-22:0/18:2(9Z,11Z)) (SMP44575); Cardiolipin Biosynthesis CL(a-13:0/a-17:0/i-22:0/a-13:0) (SMP44576); Cardiolipin Biosynthesis CL(a-13:0/a-17:0/i-22:0/a-15:0) (SMP44577); Cardiolipin Biosynthesis CL(a-13:0/a-17:0/i-22:0/a-17:0) (SMP44578); Cardiolipin Biosynthesis CL(a-13:0/a-17:0/i-22:0/a-21:0) (SMP44579); Cardiolipin Biosynthesis CL(a-13:0/a-17:0/i-22:0/a-25:0) (SMP44580); Cardiolipin Biosynthesis CL(a-13:0/a-17:0/i-22:0/i-12:0) (SMP44581); Cardiolipin Biosynthesis CL(a-13:0/a-17:0/i-22:0/i-13:0) (SMP44582); Cardiolipin Biosynthesis CL(a-13:0/a-17:0/i-22:0/i-14:0) (SMP44583); Cardiolipin Biosynthesis CL(a-13:0/a-17:0/i-22:0/i-15:0) (SMP44584); Cardiolipin Biosynthesis CL(a-13:0/a-17:0/i-22:0/i-16:0) (SMP44585); Cardiolipin Biosynthesis CL(a-13:0/a-17:0/i-22:0/i-17:0) (SMP44586); Cardiolipin Biosynthesis CL(a-13:0/a-17:0/i-22:0/i-18:0) (SMP44587); Cardiolipin Biosynthesis CL(a-13:0/a-17:0/i-22:0/i-19:0) (SMP44588); Cardiolipin Biosynthesis CL(a-13:0/a-17:0/i-22:0/i-20:0) (SMP44589); Cardiolipin Biosynthesis CL(a-13:0/a-17:0/i-22:0/i-21:0) (SMP44590); Cardiolipin Biosynthesis CL(a-13:0/a-17:0/i-22:0/i-22:0) (SMP44591); Cardiolipin Biosynthesis CL(a-13:0/a-17:0/i-22:0/i-24:0) (SMP44592); Cardiolipin Biosynthesis CL(a-13:0/a-17:0/i-24:0/18:2(9Z,11Z)) (SMP44593); Cardiolipin Biosynthesis CL(a-13:0/a-17:0/i-24:0/a-13:0) (SMP44594); Cardiolipin Biosynthesis CL(a-13:0/a-17:0/i-24:0/a-15:0) (SMP44595); Cardiolipin Biosynthesis CL(a-13:0/a-17:0/i-24:0/a-17:0) (SMP44596); Cardiolipin Biosynthesis CL(a-13:0/a-17:0/i-24:0/a-21:0) (SMP44597); Cardiolipin Biosynthesis CL(a-13:0/a-17:0/i-24:0/a-25:0) (SMP44598); Cardiolipin Biosynthesis CL(a-13:0/a-17:0/i-24:0/i-12:0) (SMP44599); Cardiolipin Biosynthesis CL(a-13:0/a-17:0/i-24:0/i-13:0) (SMP44600); Cardiolipin Biosynthesis CL(a-13:0/a-17:0/i-24:0/i-14:0) (SMP44601); Cardiolipin Biosynthesis CL(a-13:0/a-17:0/i-24:0/i-15:0) (SMP44602); Cardiolipin Biosynthesis CL(a-13:0/a-17:0/i-24:0/i-16:0) (SMP44603); Cardiolipin Biosynthesis CL(a-13:0/a-17:0/i-24:0/i-17:0) (SMP44604); Cardiolipin Biosynthesis CL(a-13:0/a-17:0/i-24:0/i-18:0) (SMP44605); Cardiolipin Biosynthesis CL(a-13:0/a-17:0/i-24:0/i-19:0) (SMP44606); Cardiolipin Biosynthesis CL(a-13:0/a-17:0/i-24:0/i-20:0) (SMP44607); Cardiolipin Biosynthesis CL(a-13:0/a-17:0/i-24:0/i-21:0) (SMP44608); Cardiolipin Biosynthesis CL(a-13:0/a-17:0/i-24:0/i-22:0) (SMP44609); Cardiolipin Biosynthesis CL(a-13:0/a-17:0/i-24:0/i-24:0) (SMP44610); Cardiolipin Biosynthesis CL(a-13:0/a-21:0/18:2(9Z,11Z)/18:2(9Z,11Z)) (SMP44611); Cardiolipin Biosynthesis CL(a-13:0/a-21:0/18:2(9Z,11Z)/a-13:0) (SMP44612); Cardiolipin Biosynthesis CL(a-13:0/a-21:0/18:2(9Z,11Z)/a-15:0) (SMP44613); Cardiolipin Biosynthesis CL(a-13:0/a-21:0/18:2(9Z,11Z)/a-17:0) (SMP44614); Cardiolipin Biosynthesis CL(a-13:0/a-21:0/18:2(9Z,11Z)/a-21:0) (SMP44615); Cardiolipin Biosynthesis CL(a-13:0/a-21:0/18:2(9Z,11Z)/a-25:0) (SMP44616); Cardiolipin Biosynthesis CL(a-13:0/a-21:0/18:2(9Z,11Z)/i-12:0) (SMP44617); Cardiolipin Biosynthesis CL(a-13:0/a-21:0/18:2(9Z,11Z)/i-13:0) (SMP44618); Cardiolipin Biosynthesis CL(a-13:0/a-21:0/18:2(9Z,11Z)/i-14:0) (SMP44619); Cardiolipin Biosynthesis CL(a-13:0/a-21:0/18:2(9Z,11Z)/i-15:0) (SMP44620); Cardiolipin Biosynthesis CL(a-13:0/a-21:0/18:2(9Z,11Z)/i-16:0) (SMP44621); Cardiolipin Biosynthesis CL(a-13:0/a-21:0/18:2(9Z,11Z)/i-17:0) (SMP44622); Cardiolipin Biosynthesis CL(a-13:0/a-21:0/18:2(9Z,11Z)/i-18:0) (SMP44623); Cardiolipin Biosynthesis CL(a-13:0/a-21:0/18:2(9Z,11Z)/i-19:0) (SMP44624); Cardiolipin Biosynthesis CL(a-13:0/a-21:0/18:2(9Z,11Z)/i-20:0) (SMP44625); Cardiolipin Biosynthesis CL(a-13:0/a-21:0/18:2(9Z,11Z)/i-21:0) (SMP44626); Cardiolipin Biosynthesis CL(a-13:0/a-21:0/18:2(9Z,11Z)/i-22:0) (SMP44627); Cardiolipin Biosynthesis CL(a-13:0/a-21:0/18:2(9Z,11Z)/i-24:0) (SMP44628); Cardiolipin Biosynthesis CL(a-13:0/a-21:0/a-13:0/18:2(9Z,11Z)) (SMP44629); Cardiolipin Biosynthesis CL(a-13:0/a-21:0/a-13:0/a-13:0) (SMP44630); Cardiolipin Biosynthesis CL(a-13:0/a-21:0/a-13:0/a-15:0) (SMP44631); Cardiolipin Biosynthesis CL(a-13:0/a-21:0/a-13:0/a-17:0) (SMP44632); Cardiolipin Biosynthesis CL(a-13:0/a-21:0/a-13:0/a-21:0) (SMP44633); Cardiolipin Biosynthesis CL(a-13:0/a-21:0/a-13:0/a-25:0) (SMP44634); Cardiolipin Biosynthesis CL(a-13:0/a-21:0/a-13:0/i-12:0) (SMP44635); Cardiolipin Biosynthesis CL(a-13:0/a-21:0/a-13:0/i-13:0) (SMP44636); Cardiolipin Biosynthesis CL(a-13:0/a-21:0/a-13:0/i-14:0) (SMP44637); Cardiolipin Biosynthesis CL(a-13:0/a-21:0/a-13:0/i-15:0) (SMP44638); Cardiolipin Biosynthesis CL(a-13:0/a-21:0/a-13:0/i-16:0) (SMP44639); Cardiolipin Biosynthesis CL(a-13:0/a-21:0/a-13:0/i-17:0) (SMP44640); Cardiolipin Biosynthesis CL(a-13:0/a-21:0/a-13:0/i-18:0) (SMP44641); Cardiolipin Biosynthesis CL(a-13:0/a-21:0/a-13:0/i-19:0) (SMP44642)

Protein: Glycerol-3-phosphate acyltransferase 1, mitochondrial (gene GPAM, UniProt Q9HCL2, HMDBP00838, locus 10q25.2); also called GPAT-1 (part 19 of 163)